AGORA2 Streptococcus agalactiae CCUG 45061: genome-scale metabolic model of Streptococcus agalactiae CCUG 45061 (version 2.01)
AGORA2 reconstructs the metabolism of human-associated microbes: drafts from KBase/ModelSEED refined with the DEMETER pipeline (Heinken et al. 2023, PMID 36658342).

The model has 2193 reactions, 1980 metabolites and 889 genes. Metabolites by compartment: cytosol 1517, extracellular space 463.

Subsystems (reactions, genes):
- Exchange/demand reaction: 477, 124
- Transport, extracellular: 470, 126
- Drug metabolism: 174, 3
- Glycerophospholipid metabolism: 128, 40
- Fatty acid synthesis: 120, 9
- Nucleotide interconversion: 70, 50
- Cell wall biosynthesis: 60, 33
- Glycolysis/gluconeogenesis: 34, 45
- Xenobiotics metabolism: 29, 23
- Folate metabolism: 28, 33
- Methionine and cysteine metabolism: 24, 30
- Pyruvate metabolism: 23, 38
- Pyrimidine synthesis: 22, 21
- Ubiquinone and other terpenoid-quinone biosynthesis: 20, 2
- Pentose phosphate pathway: 19, 28
- Starch and sucrose metabolism: 19, 11
- Arginine and proline metabolism: 18, 25
- Pentose and glucuronate interconversions: 18, 23
- Aminosugar metabolism: 18, 24
- Peptide metabolism: 18, 2
- Fructose and mannose metabolism: 16, 25
- Glycine, serine, alanine, and threonine metabolism: 16, 18
- Flavonoid, isoflavonoid, and polyphenol metabolism: 16, 12
- Pyrimidine catabolism: 14, 14
- Purine catabolism: 14, 17
- NAD metabolism: 14, 17
- Vitamin B2 metabolism: 13, 15
- Histidine metabolism: 13, 7
- Reactions with no subsystem: 13, 19
- Valine, leucine, and isoleucine metabolism: 12, 6
- Fatty acid oxidation: 11, 11
- Purine synthesis: 11, 11
- Phenylalanine metabolism: 11, 15
- CoA synthesis: 10, 11
- Vitamin B12 metabolism: 10, 0
- Miscellaneous: 10, 17
- Thiamine metabolism: 10, 18
- Propanoate metabolism: 9, 17
- Alanine and aspartate metabolism: 8, 8
- Terpenoid backbone biosynthesis: 8, 6
- Galactose metabolism: 8, 9
- Beta-alanine metabolism: 7, 11
- Heme synthesis: 7, 1
- Squalene and cholesterol synthesis: 7, 14
- Vitamin B6 metabolism: 6, 6
- Tryptophan metabolism: 6, 6
- Inositol phosphate metabolism: 6, 5
- Lysine metabolism: 5, 4
- Butanoate metabolism: 5, 10
- Sulfur metabolism: 5, 11
- Glutamate metabolism: 5, 5
- Glutathione metabolism: 5, 6
- Urea cycle: 5, 5
- Glyoxylate and dicarboxylate metabolism: 5, 6
- Tyrosine metabolism: 4, 10
- Nucleotide salvage pathway: 4, 9
- Nucleotide sugar metabolism: 4, 9
- Cholesterol metabolism: 4, 3
- O-glycan degradation: 4, 1
- Vitamin A metabolism: 4, 7
- Tetrahydrobiopterin metabolism: 3, 3
- Bile acid metabolism: 3, 6
- Geraniol degradation: 3, 5
- Fatty acid biosynthesis: 3, 1
- Benzoate degradation: 2, 3
- Zeatin biosynthesis: 2, 2
- Toluene degradation: 2, 2
- Plant polysaccharide degradation: 2, 2
- N-glycan degradation: 2, 1
- Ascorbate and aldarate metabolism: 2, 4
- Biotin metabolism: 2, 5
- Atrazine degradation: 2, 4
- C5-branched dibasic acid metabolism: 2, 4
- tRNA Charging: 2, 1
- Lipopolysaccharide biosynthesis: 2, 3
- Histone phosphorylation: 2, 4
- Limonene and pinene degradation: 2, 2
- Unassigned: 2, 7
- Selenoamino acid metabolism: 2, 4
- ROS detoxification: 2, 2
- Taurine and hypotaurine metabolism: 2, 4
- Others: 2, 6
- Carbon fixation pathways in prokaryotes: 1, 1
- Steroid metabolism: 1, 1
- Sphingolipid metabolism: 1, 2
- Biosynthesis of siderophore group nonribosomal peptides: 1, 3
- Primary amine metabolism: 1, 5
- Citric acid cycle: 1, 2
- Cyanoamino acid metabolism: 1, 3
- Oxidative phosphorylation: 1, 2
- Lipoate metabolism: 1, 2
- CoA catabolism: 1, 1
- Bile acid synthesis: 1, 4